TCA cycle I (prokaryotic) in an organism or community that the file does not name
Subsystem of filtered-Reactions.tbl (DriesClose/Validation-PaRMMoSaHN), a genome-scale metabolic model of an organism or community that the file does not name. It holds 21 reactions and 8 genes.

reaction | equation | compartment | EC | gene rule | PMID
(S)-malate hydro-lyase (fumarate-forming) | L-Malate <-> H2O + Fumarate | cytosol | 4.2.1.2 | EGBHEG_02865 or EGBHEG_15415 or EGBHEG_15620 | -
fumarate reductase | Fumarate + Menaquinol 8 -> Succinate + Menaquinone 8 | cytosol | 1.3.5.1 | EGBHEG_17090 or EGBHEG_17095 | -
fumarate reductase complex (i.e. FRD, involved in anaerobic respiration, repressed in aerobic respiration) | Succinate + Ubiquinone-8 -> Fumarate + Ubiquinol-8 | cytosol | 1.3.5.1 | EGBHEG_17090 or EGBHEG_17095 | -
fumarate reductase | Fumarate + 2-Demethylmenaquinol 8 -> Succinate + 2-Demethylmenaquinone 8 | cytosol | 1.3.5.1 | EGBHEG_17090 or EGBHEG_17095 | -
Succinic dehydrogenase | Succinate + Ubiquinone-6 -> Fumarate + Ubiquinol-6 | cytosol | 1.3.5.1 | EGBHEG_17090 or EGBHEG_17095 | -
succinate dehydrogenase (menaquinol 7:0 proton) | Fumarate [cytosol] + mql7 [extracellular space] <-> Succinate [cytosol] + Menaquinone 7 [extracellular space] | several | 1.3.5.1 | EGBHEG_17090 or EGBHEG_17095 | -
succinate dehydrogenase (methylmenaquinol 7: 0proton) | Fumarate [cytosol] + methymenaquinol 7 [extracellular space] -> Succinate [cytosol] + methylmenaquinone 7 [extracellular space] | several | 1.3.5.1 | EGBHEG_17090 or EGBHEG_17095 | -
citrate hydroxymutase | Citrate <-> Isocitrate | cytosol | 4.2.1.3, 4.2.1.4 | EGBHEG_22805 or EGBHEG_23950 | -
Isocitrate:NADP+ oxidoreductase (decarboxylating) | NADP + Isocitrate -> CO2 + 2-Oxoglutarate + NADPH | cytosol | 1.1.1.42 | EGBHEG_10395 | -
Isocitrate:NADP+ oxidoreductase (decarboxylating) | NADP + Isocitrate <-> H+ + NADPH + Oxalosuccinate | cytosol | 1.1.1.42 | EGBHEG_10395 | -
oxalosuccinate carboxy-lyase (2-oxoglutarate-forming) | H+ + Oxalosuccinate -> CO2 + 2-Oxoglutarate | cytosol | 1.1.1.42 | EGBHEG_10395 | -
Isocitrate:NADP+ oxidoreductase | NADP + D-threo-Isocitric acid <-> H+ + NADPH + Oxalosuccinate | cytosol | 1.1.1.42 | EGBHEG_10395 | -
Isocitrate:NADP+ oxidoreductase | NADP + D-erythro-Isocitric acid <-> H+ + NADPH + Oxalosuccinate | cytosol | 1.1.1.42 | EGBHEG_10395 | -
isocitrate hydro-lyase (cis-aconitate-forming) | Isocitrate <-> H2O + cis-Aconitate | cytosol | 4.2.1.3, 4.2.1.4 | EGBHEG_22805 or EGBHEG_23950 | -
citrate hydro-lyase (cis-aconitate-forming) | Citrate <-> H2O + cis-Aconitate | cytosol | 4.2.1.3, 4.2.1.4 | EGBHEG_22805 or EGBHEG_23950 | -
isocitrate hydro-lyase (cis-aconitate-forming) | D-threo-Isocitric acid <-> H2O + cis-Aconitate | cytosol | 4.2.1.3, 4.2.1.4 | EGBHEG_22805 or EGBHEG_23950 | -
isocitrate hydro-lyase (cis-aconitate-forming) | D-erythro-Isocitric acid <-> H2O + cis-Aconitate | cytosol | 4.2.1.3, 4.2.1.4 | EGBHEG_22805 or EGBHEG_23950 | -
citrate hydroxymutase | Citrate <-> D-threo-Isocitric acid | cytosol | 4.2.1.3, 4.2.1.4 | EGBHEG_22805 or EGBHEG_23950 | -
Isocitrate:NADP+ oxidoreductase (decarboxylating) | NADP + D-threo-Isocitric acid -> CO2 + 2-Oxoglutarate + NADPH | cytosol | 1.1.1.42 | EGBHEG_10395 | -
citrate hydroxymutase | Citrate <-> D-erythro-Isocitric acid | cytosol | 4.2.1.3, 4.2.1.4 | EGBHEG_22805 or EGBHEG_23950 | -
Isocitrate:NADP+ oxidoreductase (decarboxylating) | NADP + D-erythro-Isocitric acid -> CO2 + 2-Oxoglutarate + NADPH | cytosol | 1.1.1.42 | EGBHEG_10395 | -